Alanine, aspartate and glutamate metabolism in Limosilactobacillus reuteri
Subsystem of Lactobacillus reuteri strain HI24 (Tjmoutinho/Lactobacillus), a genome-scale metabolic model of Limosilactobacillus reuteri. It holds 10 reactions and 13 genes.
The model file names no subsystems; reactions are grouped by the subsystem or pathway that their identifiers have in BiGG, VMH, KEGG or MetaCyc, so a group may be only a fragment of its pathway.

1. Succinate-semialdehyde:NADP+ oxidoreductase (rxn00509_c), EC 1.2.1.16, 1.2.1.79
   H2O + NADP + 4-Oxobutanoate => NADPH + Succinate + 2 H+  (cytosol)
   Genes: 1598_._264_._peg_._1211

2. N-Acetyl-L-aspartate amidohydrolase (rxn00345_c), EC 3.5.1.15
   H2O + N-Acetyl-L-aspartate <=> Acetate + L-Aspartate  (cytosol)
   Genes: 1598_._264_._peg_._120

3. L-Aspartate:ammonia ligase (AMP-forming) (rxn00340_c), EC 6.3.1.1, 6.3.5.4
   ATP + NH3 + L-Aspartate => PPi + AMP + 2 H+ + L-Asparagine  (cytosol)
   Genes: 1598_._264_._peg_._2059

4. L-Aspartate:2-oxoglutarate aminotransferase (rxn00260_c), EC 2.6.1.1
   2-Oxoglutarate + L-Aspartate <=> L-Glutamate + Oxaloacetate  (cytosol)
   Genes: 1598_._264_._peg_._2199 or 1598_._264_._peg_._812 or 1598_._264_._peg_._890

5. L-Glutamate:ammonia ligase (ADP-forming) (rxn00187_c), EC 6.3.1.2
   ATP + NH3 + L-Glutamate => ADP + Phosphate + L-Glutamine + H+  (cytosol)
   Genes: 1598_._264_._peg_._1492

6. L-Glutamine amidohydrolase (rxn00189_c), EC 3.5.1.2, 3.5.1.38, 6.3.5.4
   H2O + L-Glutamine => NH3 + L-Glutamate  (cytosol)
   Genes: 1598_._264_._peg_._350 or 1598_._264_._peg_._351

7. L-Citrulline:L-aspartate ligase (AMP-forming) (rxn01434_c), EC 6.3.4.5
   ATP + L-Aspartate + Citrulline <=> PPi + AMP + 2 H+ + L-Argininosuccinate  (cytosol)
   Genes: 1598_._264_._peg_._1311 or 1598_._264_._peg_._1312

8. 2-(Nomega-L-arginino)succinate arginine-lyase (fumarate-forming) (rxn00802_c), EC 4.3.2.1
   L-Argininosuccinate <=> L-Arginine + Fumarate  (cytosol)
   Genes: 1598_._264_._peg_._1313

9. Succinate-semialdehyde:NAD+ oxidoreductase (rxn00508_c), EC 1.2.1.16, 1.2.1.24
   H2O + NAD + 4-Oxobutanoate => NADH + Succinate + 2 H+  (cytosol)
   Genes: 1598_._264_._peg_._1211

10. Carbon-dioxide:ammonia ligase (ADP-forming,carbamate-phosphorylating) (rxn00113_c), EC 6.3.4.16, 6.3.4.16-
   H2O + 2 ATP + CO2 + NH3 <=> 2 ADP + Phosphate + 3 H+ + Carbamoylphosphate  (cytosol)
   Genes: 1598_._264_._peg_._290

Genes: 1598_._264_._peg_._1211, 1598_._264_._peg_._1313, 1598_._264_._peg_._120, 1598_._264_._peg_._2059, 1598_._264_._peg_._1492, 1598_._264_._peg_._290, 1598_._264_._peg_._350, 1598_._264_._peg_._351, 1598_._264_._peg_._2199, 1598_._264_._peg_._812, 1598_._264_._peg_._890, 1598_._264_._peg_._1311, 1598_._264_._peg_._1312